AGORA2 Cutibacterium acnes HL096PA3: Exchange/demand reaction
Organism: Cutibacterium acnes HL096PA3
484 reactions and 112 genes.

reaction | equation | compartment | EC | gene rule | PMID
DM_atp_c_: Demand for ATP, Cytosolic | ATP + H2O → ADP + H+ + phosphate | cytosol | - | - | -
dreplication: DNA replication | → DNA replication | cytosol | - | HMPREF9337_RS05170 and HMPREF9337_RS11550 and HMPREF9337_RS00815 and (HMPREF9337_RS00770 or WP_002515747.1) and HMPREF9337_RS05155 and unknown genes and HMPREF9337_RS04390 and HMPREF9337_RS07800 and (HMPREF9337_RS02030 or WP_002518689.1) and (WP_002515815.1 or HMPREF9337_RS00820) and HMPREF9337_RS02045 and unknown genes and (WP_002515607.1 or HMPREF9337_RS05590) and HMPREF9337_RS04615 and unknown gene and HMPREF9337_RS00775 and (WP_002516468.1 or HMPREF9337_RS00185 or WP_002517034.1 or HMPREF9337_RS07730) and unknown genes and HMPREF9337_RS01835 | -
pbiosynthesis: Protein biosynthesis | → Protein biosynthesis | cytosol | - | HMPREF9337_RS08730 and HMPREF9337_RS04520 and HMPREF9337_RS12040 and HMPREF9337_RS08770 and HMPREF9337_RS01705 and HMPREF9337_RS11895 and HMPREF9337_RS05895 and (HMPREF9337_RS08520 or HMPREF9337_RS10630) and (HMPREF9337_RS09140 or HMPREF9337_RS10620) and HMPREF9337_RS11970 and HMPREF9337_RS12125 and HMPREF9337_RS11770 and HMPREF9337_RS11960 and HMPREF9337_RS06175 and HMPREF9337_RS12035 and HMPREF9337_RS08580 and HMPREF9337_RS12045 and (WP_002518698.1 or HMPREF9337_RS02115) and HMPREF9337_RS10450 and HMPREF9337_RS11950 and unknown genes and HMPREF9337_RS08750 and HMPREF9337_RS08155 and HMPREF9337_RS09625 and HMPREF9337_RS11965 and HMPREF9337_RS11995 and HMPREF9337_RS05870 and HMPREF9337_RS00180 and HMPREF9337_RS04985 and HMPREF9337_RS12075 and HMPREF9337_RS09185 and HMPREF9337_RS04755 and HMPREF9337_RS00190 and HMPREF9337_RS04750 and HMPREF9337_RS12130 and (WP_002516783.1 or HMPREF9337_RS04385) and HMPREF9337_RS08620 and unknown gene and (HMPREF9337_RS10615 or HMPREF9337_RS08415) and HMPREF9337_RS11985 and HMPREF9337_RS04490 and HMPREF9337_RS01895 and HMPREF9337_RS11410 and HMPREF9337_RS04475 and HMPREF9337_RS11955 and HMPREF9337_RS09195 and HMPREF9337_RS12020 and HMPREF9337_RS06170 and HMPREF9337_RS11990 and HMPREF9337_RS11875 and unknown gene and HMPREF9337_RS12050 and HMPREF9337_RS00765 and HMPREF9337_RS00125 and HMPREF9337_RS11890 and HMPREF9337_RS11775 and HMPREF9337_RS11885 and HMPREF9337_RS09190 and HMPREF9337_RS12010 and HMPREF9337_RS07930 and HMPREF9337_RS04745 and HMPREF9337_RS08735 and HMPREF9337_RS02685 and HMPREF9337_RS12000 and HMPREF9337_RS12030 and HMPREF9337_RS00175 and (HMPREF9337_RS11900 or HMPREF9337_RS10435) and (HMPREF9337_RS04090 or HMPREF9337_RS10610) and HMPREF9337_RS11975 and HMPREF9337_RS12015 and HMPREF9337_RS12025 and unknown gene and HMPREF9337_RS08385 and HMPREF9337_RS08745 and HMPREF9337_RS12005 and (HMPREF9337_RS11980 or HMPREF9337_RS10625) | -
rtranscription: RNA transcription | → RNA transcription | cytosol | - | HMPREF9337_RS09205 and unknown gene and HMPREF9337_RS08595 and unknown gene and HMPREF9337_RS00515 and HMPREF9337_RS09200 and HMPREF9337_RS12365 and HMPREF9337_RS11880 and unknown gene and HMPREF9337_RS08290 and (WP_002519321.1 or HMPREF9337_RS08525) and unknown gene and HMPREF9337_RS05220 | -
Boundary reactions, cytosol, leaves the system: 4-Hydroxy-benzyl alcohol; 5-deoxyribose; 5-Methylthio-D-ribose; S-Adenosyl-4-methylthio-2-oxobutanoate; Hydroquinone; Sodium; Biotin; 5-Deoxyadenosine; L-homocysteine; teichuronic acid (GlcA + GalNac, 45 repeating unit); [ThiS protein].
Boundary reactions, cytosol, both ways: 4,5-dihydroxy-2,3-pentanedione; Produced biomass; Peptidoglycan polymer (n-1 subunits); Sulfur; Thiocarboxy-[ThiS protein].
Boundary reactions, extracellular space, both ways: 1-hydroxy S-ibuprofen; 1-hydroxy S-ibuprofen-glucuronide; 1-OH-midazolam-glucuronide; 1-OH-midazolam; 2-Demethylmenaquinone 8; 2-hydroxy-atorvastatin-acid / ortho-hydroxy-atorvastatin acid; 2-hydroxy-atorvastatin-acyl-glucuronide; 2-hydroxy-atorvastatin-lactone / ortho-hydroxy-atorvastatin lactone; 2-hydroxy-atorvastatin-lactone-glucuronide; 2-hydroxy-S-ibuprofen; 2-hydroxy S-ibuprofen-glucuronide; 2-Hydroxycarbamazepine; 2-Hydroxy Carbamazepine Glucuronide; 2-Hydroxymetronidazole; 2-Hydroxymetronidazole Glucuronide; 3-hydroxy S-ibuprofen; 3-hydroxy S-ibuprofen-glucuronide; 3-methoxy-acetaminophen; 3-Hydroxycarbamazepine; 3-Hydroxy Carbamazepine Glucuronide; 3-Hydroxydesloratadine; 3-Hydroxydesloratadine Glucuronide; 3-Hydroxy N-Desethylamiodarone (3-Hydroxy_MDEA) (M8); 3-Hydroxy N-Desethylamiodarone Glucuronide (3-Hydroxy_MDEA_Glc) (M15); 3-Hydroxymorphinan; 3-Hydroxymorphinan O-Glucuronide; 4-Amino-5-hydroxymethyl-2-methylpyrimidine; 4-Dehydroxytempol; 4-Dehydroxytempol 1-O-Glucuronide; 4-OH-midazolam-glucuronide; 4-Hydroxydiclofenac; 4-Hydroxydiclofenac Glucuronide; 4-Hydroxybenzyl Ketoprofen; 4-Hydroxybenzyl Ketoprofen Glucuronide; 4-Hydroxy Levamisole (M1); 4-Hydroxy Levamisole Glucuronide; 4-Hydroxymethamphetamine; 4-Hydroxymethamphetamine Glucuronide; 4-Hydroxypropanolol; 4-Hydroxypropranolol Glucuronide; 4-Hydroxytriazolam; 4-Hydroxy Triazolam Glucuronide; 4-Hydroxyvoriconazole; 4-Hydroxyvoriconazole Glucuronide; 4-OH-midazolam; 5-Hydroxy-Sulfapyridine; 5-Hydroxy-Sulfapyridine-O-Glucuronide; 5-hydroxy-fluvastatin; 5-hydroxy-fluvastatin-glucuronide; 6-beta-OH-gliclazide; 6-beta-OH-gliclazide-glucuronide; 6-hydroxy-fluvastatin; 6-hydroxy-fluvastatin-glucuronide; 7-beta-OH-gliclazide; 7-beta-OH-gliclazide-glucuronide; 7-hydroxy-Efavirenz; 7-hydroxy-Efavirenz Glucuronide; 8,14-Dihydroxyefavirenz; 8,14-Dihydroxyefavirenz Glucuronide; 8-hydroxy-Efavirenz; 8-hydroxy-Efavirenz Glucuronide; chenodeoxycholate; N-Hydroxylated Phenacetin; N-Hydroxylated Phenacetin Glucuronide; R-6-Hydroxywarfarin; R-6-Hydroxywarfarin Glucuronate; R-7-Hydroxywarfarin; R-7-Hydroxy Warfarin Glucuronate; R-8-Hydroxywarfarin; R-8-Hydroxywarfarin Glucuronate; S-4-Hydroxywarfarin; S-4-Hydroxywarfarin Glucuronate; S-6-Hydroxywarfarin; S-6-Hydroxywarfarin Glucuronate; Acetate; Acetyl 4-Aminobenzoylglycine; Acetyl 4-Aminobenzoylglycine Glucuronide; N-acetyl-D-glucosamine; acetaminophen/ paracetamol; Acetaminophen Glucuronide; Acetaminophen glucuronide; (R)-Acetoin; Adenine; Adenosylcobalamin; D-alanine; L-alanine; L-alanyl-L-aspartate; L-alanyl-L-glutamine; L-alanyl-L-glutamate; L-alanylglycine; L-alanyl-L-histidine; L-alanyl-L-leucine; L-alanyl-L-threonine; Allantoin; 4-Hydroxyalprazolam; 4-Hydroxyalprazolam Glucuronide; Alpha-Hydroxyalprazolam; Alpha-Hydroxyalprazolam Glucuronide; Desmethylalfentanil (AM14); Desmethylalfentanil Glucuronide (AM14 Glucuronide); AM1c (cyclosporine); AM1c-glucuronide (cyclosporine); N-(4-Hydroxyphenyl)Propanamide (AM5); N-(4-Hydroxyphenyl)Propanamide Glucuronide (AM5 Glucuronide); Desmethylnoralfentanil (AM6); Desmethylnoralfentanil Glucuronide (AM6 Glucuronide); Amiodarone; Carboxylamiodarone (M12); Carboxylamiodarone Glucuronide (M19); Amiodarone Glucuronide (M16); 4-Aminobenzoylglycine; 4-Aminobenzoylglycine Glucuronide; Oxidation Product Of M3 M6; Amantadine M6 Glucuronide; D-Arabinose; Arbutin; L-arginine; L-asparagine; atorvastatin-acid; atorvastatin-acyl-glucuronide / G2; atorvastatin-ether-glucuronide -G1; atorvastatin-lactone; atorvastatin-lactone-ether-glucuronide / G3; (Bis-(P-Hydroxyphenyl)-Pyridyl-2-Methane; Bis-(P-Hydroxy-Phenyl)-Pyridyl-2-Methane Glucuronide; BILR 355; BILR M10; BILR M12; BILR M14; BILR M15; BILR M16; BILR M7; Bosentan; Bosentan Glucuronide; Biotin; benzoate; Benzoic Acid Glucuronide; calcium(2+); S-carboxy ibuprofen; S-carboxy ibuprofen glucuronide; Cob(I)alamin; Cob(II)alamin; Carbamazepine; Carbamazepine Glucuronide; Cadmium; CD6168; CD6168 Glucuronide; cellobiose; L-cysteinylglycine; Chloramphenicol.
Boundary reactions, extracellular space, both ways: Chloramphenicol 3-Glucuronide; Cholate; Citrate; Chloride; Celecoxib; Carboxycelecoxib; Carboxycelecoxib Glucuronide; Celecoxib Glucuronide; Clopidogrel Carboxylic Acid; Clopidogrel Acyl-Beta-D-Glucuronide; Carbon dioxide; Co2+; cerivastatin-M1; cerivastatin-M23; cytosine; Cu2+; cerivastatin-M1-glucuronide; cerivastatin-M23-glucuronide; L-cysteine; Deaminated Amiodarone (M5); Deaminated Amiodarone Glucuronide (M14); Diclofenac; Diclofenac Acyl Glucuronide; deoxycholic acid; Di-N-Desethylamiodarone (DDEA); Di-N-Desethylamiodarone Glucuronide Conjugate (DDEA_Glc); Desmethylastemizole; Desmethylastemozole Glucuronide; Gemcitabine; 2,2-Difluorodeoxyuridine; glycochenodeoxycholate; Digoxin; Digoxin 16-Glucuronide; Deleobuvir; Deleobuvir Glucuronide; Dimethyl sulfide; Dimethyl sulfoxide; 5-O-Desmethyl Donepezil; 6-O-Desmethyldonepezil; Donepezil Metabolite M11; Donepezil Metabolite M12; Donepezil Metabolite M13; Donepezil Metabolite M14; Donepezil Metabolite M9; Etravarine Dihydroxylated (M4, M5, M6); Etravarine Dihydroxylated Glucuronide; Dihydroxyvoriconazole; Dihydroxyvoriconazole Glucuronide; 2-deoxy-D-ribose; Dextrorphan; Dextrorphan O-Glucuronide; Efavirenz; Efavirenz Glucuronide; Eltrombopag; Eltrombopag Glucuronide (M2); Eltrombopag M3 (Glucuronide Conjugate); Eltrombopag M4 (Glucuronide Conjugate); Estradiol c; 17beta-estradiol 3-glucosiduronic acid; Estriol c; 16-Glucuronide-estriol; Estrone cytosol; estrone 3-glucosiduronic acid; Ezetimibe; Ezetimibe Glucuronide; Fe2+; Fe3+; Formate; D-Fructose; fluvastatin; fluvstatin-glucuronide; des-isopropyl-dihydro-fluvastatin-tetranor; des-isopropyl-dihydro-fluvastatin-tetranor-glucuronide; D-Galactose; galactitol; D-Glucosamine; glycolaldehyde; glycocholate; glucuronide-conjugate of 3-methoxy-acetaminophen; D-glucose; D-glucuronate; Galantamine; Galantamine Glucuronide; Glycine; Glycyl-L-asparagine; Glycyl-L-aspartate; glycine betaine; Glycerol; Glycerol 3-phosphate; Gly-Cys; Glycyl-L-glutamine; Glycyl-L-glutamate; Glycylleucine; Glycyl-L-methionine; Glycylphenylalanine; Glycylproline; Glycyl-L-tyrosine; Gemfibrozil; Gemfibrozil 1-O-Beta-Glucuronide; Gemfibrozil M1 (4-Ring Hydroxylated Metabolite); Gemfibrozil M2 (Benzyl Alcohol Metabolite); Gemfibrozil M3 (Benzoic Acid Metabolite); M3 Glucuronide; M2 Glucuronide; M1 Glucuronide; glucuronide-thiomethyl-acetaminophen conjugate; proton; Water; Hydrogen sulfide; Hg2+; Hesperetin; Hesperetin 3,7-Diglucuronide; Hesperetin 3-O-Glucuronide (Aglycone Of Hesperidin); Hesperetin 3-O-Sulfate; Hesperetin 3-O-Glucuronide 7-Sulfate; Hesperetin 7-O-Glucuronide (Aglycone Of Hesperidin); Hesperetin 7-O-Sulfate; Hesperetin 7-O-Glucuronide 3-Sulfate; Hypoxanthine; ibuprofen-S; ibuprofen acyl glucuronide; L-isoleucine; Indomethacin; Indomethacin Glucuronide; Indole; myo-inositol; Indinavir; Indanyl Glucuronide M1; Isosorbide 5-Mononitrate; Isosorbide 5-Mononitrate 2-Beta-D-Glucuronide; potassium; Ketoprofen (2-(3-Benzoylphenyl)Propionic Acid); Ketoprofen Glucuronide; D-lactate; L-lactate; Lactulose; L-leucine; Losartan-E3174/ losartan-M6; Losartan; Losartan-N1-glucuronide; Losartan-M4 (glucuronide derivative); Losartan-N2-glucuronide / Losartan-M7; L-lysine; Maltose; Maltohexaose; maltotriose; D-Mannose; mannotriose (beta-1,4); Midazolam; Midazolam Glucuronide.
Boundary reactions, extracellular space, both ways: Midazolam-Glucuronide; D-Methionine; L-methionine; L-methionyl-L-alanine; L-methionine-R-sulfoxide; L-Methionine Sulfoxide; magnesium; Misonidazole; Misonidazole Glucuronide; Mn2+; D-Mannitol; Menaquinone 8; Morphine; Morphine 3-Glucuronide; Morphine 6-Glucuronide; Metronidazole; Metronidazole Beta-D-Glucuronide; Nitrous oxide; Sodium; Nicotinate; Nicotinamide; Ammonium; NMN; Nitric oxide; Nitrite; Nitrate; Nisoldipine (M5); Nisoldipine (M5) Glucuronide; Norverapamil; Norverapamil Glucuronide; O2; O-Desmethylepigalantamine; O-Desmethylepigalantamine Glucuronide; O-Desmethylgalantamine; O-Desmethylgalantamine Glucuronide; Etravarine Monohydroxylated (M1, M2, M3); Etravarine Monohydroxylated Glucuronide (M7); P-Hydroxyphenobarbital; Phenobarbital O-Glucuronide; Ornithine; oxalate(2-); Lead; L-phenylalanine; Protoheme; p-hydroxyphenylpropionic acid; 3-(3-Hydroxyphenyl)Propionate Glucuronide; Phenacetin Glucuronide; hydrogenphosphate; Pimelate; (R)-Pantothenate; Propionate; Diphosphate; L-proline; Probenecid; Probenecid Acyl Beta-D-Glucuronide; Prontosil; Prontosil Glucuronide; Propranolol; Propranolol Glucuronide; Paroxetine Mi; Paroxetine Mii; Paroxetine Mii Glucuronide; Paroxetine Mi Glucuronide; pitavastatin; pitavastatin-glucuronide; pravastatin; pravastatin glucuronide; Pyridoxine; R406; Lactam N-Glucuronide Of R406; R529; Glucuronide R529; Regorafenib; regorafenib-N-ß-glucuronide; Repaglinide; Repaglinide Acyl-Beta-D-Glucuronide; D-ribose; Riboflavin; SKF 104557 (N-Despropyl Ropinirole); SKF 104557 Carbamyl Glucuronide; SKF 96990; SKF 96990 Glucuronide; Hydroxy Ropinirole; SKF 89124 Glucuronide; rosuvastatin; rosuvastatin-glucuronide; Salicin; Sb-611855 (Intermediate Of M3); Sb_Y (Intermediate Of M4); D-glucitol; SCH 488128; SCH 57871; SCH 57871 Glucuronide; D-serine; L-serine; Nw 1689 (N-Dealkylated Safinamide); Nw 1689 Acyl Glucuronide; Sulfathiazole; Sulfathiazole Glucuronide; simvastatin-acyl-glucuronide; 2-Sulfamoylacetylphenol; 2-Sulfamoylacetylphenol Glucuronide; simvastatin dihydroxy acid form; SN-38; SN38 glucuronide; sulfate; Spermidine; Sulfinpyrazone; Sulfinpyrazone Glucuronide; Sulfinpyrazone Sulfone; Sulfinpyrazone Sulfone Glucuronide; Sitagliptin; Sitagliptin M3 (Ether Glucuronide Conjugate Of A Hydroxylated Derivative); Sitagliptin M4 (N-Carbomyl Glucuronide Conjugate); Stachyose; Succinate; Sucrose; N-(2-Methyl-3-Chlorophenyl)-Anthranilic Acid; Taurine; taurocholate; taurochenodeoxycholate; Taurodeoxycholic acid; Troglitazone; Troglitazone Glucuronide; Thiamin; thiomethyl-sulphoxide-conjugate-acetaminophen; Tolfenamic Acid; Tolfenamic Acid 1A; Tolfenamic Acid 1B; Tolfenamic Acid 1X; Tolfenamic Acid 2; Tolfenamic Acid 2A; Tolfenamic Acid 3; Tolfenamic Acid 4; N-(2-Hydroxymethyl-3-Chlorophenyl)-Anthranilic Acid; N-(2-Hydroxymethyl-3-Chloro-4-Hydroxyphenyl)-Anthranilic Acid; N-(2-Formyl-3-Chlorophenyl) Anthranilic Acid; N-(2-Methyl-3- Chloro-4-Hydroxyphenyl)-Anthranilic Acid; Tolfenamic Acid M4A; N-(2-Methyl-3-Chloro-5-Hydroxyphenyl)-Anthranilic Acid; Tolfenamic Acid M5A; Tolfenamic Acid M5B; N-(2-Carboxy-3-Chlorophenyl)-Anthranilic Acid; N-(2-Methyl-3-Chloro-4-Metoxyphenyl)-Anthranilic Acid; Telmisartan; Telmisartan Glucuronide; thiomethyl-conjugate-acetaminophen; Tolcapone; Tolcapone N-Acetyl Amino Metabolite; Tolcapone N-Acetyl Amino Glucuronide.
Boundary reactions, extracellular space, both ways: Tolcapone Amine Derivative; Tolcapone Amine Glucuronide; Tolcapone 3-Beta-D-Glucuronide; Tempol 1-O-Glucuronide And 4-O-Glucoside; Tempol 4-O-Glucoside; Tempol 4-O-Glucuronide; Tempol Hydroxylamine; Trehalose; L-tryptophan; thiomethyl-sulphoxide-acetaminophen-glucuronide; L-tyrosine; uracil; L-valine; Zinc.